One subsystem of ST32133_grampos_2022gapclosed (jeremymchacon/comets_protocols), a genome-scale metabolic model of an organism or community that the file does not name: 12 reactions and 14 genes.
The model file names no subsystems; reactions are grouped by the subsystem or pathway that their identifiers have in BiGG, VMH, KEGG or MetaCyc, so a group may be only a fragment of its pathway.

reaction | equation | compartment | EC | gene rule | PMID
Menaquinone:FAD oxidoreductase | FADH2 + Menaquinone 8 → FAD + Menaquinol 8 | cytosol | - | G_ST2676256479 or (G_ST2676251730 and ST2676255508) or (G_ST2676251730 and ST2676256478) | -
Formate Dehydrogenase (menaquinone-8) (periplasm) 2 protons | 3 H+ [cytosol] + Menaquinone 8 [cytosol] + Formate [periplasm] → Menaquinol 8 [cytosol] + CO2 [periplasm] + 2 H+ [periplasm] | several | 1.2.2.1 | ST2676253774 | -
Flavodoxin : nadp reductase | 2 Flavodoxin reduced + H+ + NADH + 2 NADP+ ⇌ 2 Flavodoxin semi oxidized + NAD+ + 2 NADPH | cytosol | - | ST2676251283 | -
NADH dehydrogenase | 3 H+ [cytosol] + NADH [cytosol] + Ubiquinone [cytosol] → NAD+ [cytosol] + 2 H+ [extracellular space] + Ubiquinol [cytosol] | several | - | ST2676254103 | -
Succinate dehydrogenase cytochrome b | FADH2 + Ubiquinone → FAD + Ubiquinol | cytosol | - | ST2676255780 | -
Ferredoxin : nadp reductase | H+ + NADH + 2 NADP+ + Ferredoxin (reduced form 4:2) → NAD+ + 2 NADPH + Ferredoxin (oxidized form 4:2) | cytosol | - | ST2676251283 | -
Ferredoxin NADPH linked hydrogenase | 2 H2 + NADP+ + Ferredoxin (oxidized form 4:2) ⇌ 3 H+ + NADPH + Ferredoxin (reduced form 4:2) | cytosol | - | G_ST2676247313 or ST2676254103 | -
Ferredoxin NADH linked hydrogenase | 3 H+ + NADH + Ferredoxin (reduced form 4:2) → 2 H2 + NAD+ + Ferredoxin (oxidized form 4:2) | cytosol | - | G_ST2676247313 or ST2676250470 or ST2676254103 | -
NAD:FAD oxidoreductase | FADH2 + 2 NAD+ + Ferredoxin (reduced form 4:2) ⇌ FAD + 2 NADH + Ferredoxin (oxidized form 4:2) | cytosol | - | G_ST2676255508 or ST2676256478 or ST2676256479 | -
Hydrogenase (menaquinone8: 2 protons) | 2 H+ [cytosol] + H2 [cytosol] + Menaquinone 8 [cytosol] → Menaquinol 8 [cytosol] + 2 H+ [extracellular space] | several | - | ST2676248364 | -
Rubredoxin oxidoreductase | NADH + 2 Rubredoxin oxidized → H+ + NAD+ + 2 Rubredoxin reduced | cytosol | - | ST2676254447 | -
Rubredoxin oxygen reductase | 4 H+ + O2 + 4 Rubredoxin reduced → 2 H2O + 4 Rubredoxin oxidized | cytosol | - | - | -

Subsystem: Energy Metabolism